Alanine and Aspartate Metabolism in an organism or community that the file does not name
Subsystem of E. coli iJR904 (bioasp/meneco-pp), a genome-scale metabolic model of an organism or community that the file does not name. It holds 8 reactions.
The model file names no subsystems; reactions are grouped by the subsystem or pathway that their identifiers have in BiGG, VMH, KEGG or MetaCyc, so a group may be only a fragment of its pathway.

1. Alanine racemase, EC 5.1.1.1
   ala-L <-> ala-D  (cytosol)

2. D-Amino acid dehydrogenase, EC 1.4.99.1
   ala-D + Flavin adenine dinucleotide oxidized + H2O -> Pyruvate + Flavin adenine dinucleotide reduced + Ammonium  (cytosol)

3. L-alanine transaminase, EC 2.6.1.2
   2-Oxoglutarate + ala-L <-> Pyruvate + glu-L  (cytosol)

4. Aspartate transaminase, EC 2.6.1.1
   2-Oxoglutarate + asp-L <-> glu-L + Oxaloacetate  (cytosol)

5. L-asparaginase, EC 3.5.1.1, 3.5.1.38, 3.5.5.4
   asn-L + H2O -> asp-L + Ammonium  (cytosol)

6. Asparagine synthase (glutamine-hydrolysing), EC 6.3.5.4
   asp-L + ATP C10H12N5O13P3 + gln-L + H2O -> H+ + glu-L + Diphosphate + asn-L + AMP C10H12N5O7P  (cytosol)

7. Asparagine synthetase, EC 6.3.1.1, 6.3.5.4
   asp-L + ATP C10H12N5O13P3 + Ammonium -> H+ + Diphosphate + asn-L + AMP C10H12N5O7P  (cytosol)

8. L-aspartase, EC 4.3.1.1
   asp-L -> Ammonium + Fumarate  (cytosol)